CS_bin_15_pep (JianfengLiu1/Biohydrogen_GEMs_iMeta): Fructose and mannose metabolism
Organism: an organism or community that the file does not name
5 reactions and 2 genes.
The model file names no subsystems; reactions are grouped by the subsystem or pathway that their identifiers have in BiGG, VMH, KEGG or MetaCyc, so a group may be only a fragment of its pathway.

reaction | equation | compartment | EC | gene rule | PMID
A6PAG | ATP + D-Galactose => ADP + D-Galactose 6-phosphate + H+ | cytosol | - | - | -
CD6P | CTP + D-Fructose 6-phosphate => CDP + D-Fructose 1,6-bisphosphate + H+ | cytosol | - | CS_bin_15_GM000189 | -
ID6P | D-Fructose 6-phosphate + ITP => D-Fructose 1,6-bisphosphate + H+ + IDP | cytosol | - | CS_bin_15_GM000189 | -
MAN1PT: Mannose 1 phosphate guanylyltransferase | GTP + H+ + D-Mannose 1-phosphate => GDP-D-mannose + Diphosphate | cytosol | 2.7.7.13 | CS_bin_15_GM000685 | -
r0191: UTP:D-fructose-6-phosphate 1-phosphotransferase EC:2.7.1.11 | D-Fructose 6-phosphate + UTP => D-Fructose 1,6-bisphosphate + H+ + UDP | cytosol | - | CS_bin_15_GM000189 | -